Lactobacillus rhamnosus strain Lrh23 (Tjmoutinho/Lactobacillus): Glutathione metabolism
Organism: Lacticaseibacillus rhamnosus
5 reactions and 6 genes.
The model file names no subsystems; reactions are grouped by the subsystem or pathway that their identifiers have in BiGG, VMH, KEGG or MetaCyc, so a group may be only a fragment of its pathway.

reaction | equation | compartment | EC | gene rule | PMID
L-cysteinylglycine dipeptidase | H2O + Cys-Gly <=> Glycine + L-Cysteine | cytosol | 3.4.11.1, 3.4.11.2, 3.4.11.23 | 47715_._143_._peg_._1001 or (47715_._143_._peg_._1258 or 47715_._143_._peg_._2526) | -
L-Glutamate:L-cysteine gamma-ligase (ADP-forming) | ATP + L-Glutamate + L-Cysteine => ADP + Phosphate + H+ + gamma-Glutamylcysteine | cytosol | 6.3.2.2 | 47715_._143_._peg_._2260 | -
glutathione gamma-glutamylaminopeptidase | L-Glutamate + Cys-Gly => H2O + GSH | cytosol | 2.3.2.2, 3.4.19.13 | - | -
Glutathione:hydrogen-peroxide oxidoreductase | H2O2 + 2 GSH => 2 H2O + Oxidized glutathione | cytosol | 1.11.1.9 | 47715_._143_._peg_._395 or 47715_._143_._peg_._395 | -
Thiosulfate:thiol sulfurtransferase | 2 GSH + H2S2O3 <=> H+ + Sulfite + Oxidized glutathione + H2S | cytosol | 2.8.1.3 | 47715_._143_._peg_._959 | -

Genes: 47715_._143_._peg_._2260, 47715_._143_._peg_._1001, 47715_._143_._peg_._1258, 47715_._143_._peg_._2526, 47715_._143_._peg_._395, 47715_._143_._peg_._959